Path2Models BMID000000142687: genome-scale metabolic model of Streptococcus equi subsp. zooepidemicus (strain ATCC 35246 / C74-63)
Generated automatically from KEGG and MetaCyc with the SuBliMinaL Toolbox for the Path2Models project (PMID 24180668). The file also holds 633 placeholder transport steps without genes, one for each metabolite, which are not listed.

The model has 606 reactions, 1209 metabolites and 359 genes. Metabolites by compartment: intracellular 589, extracellular 587, biomass 33.
The model assigns no subsystems; reactions are grouped by the KEGG pathway of their KEGG reaction, so a group may be only a fragment of its pathway. Arrows are two-way because the pipeline did not curate directions.

Subsystems (reactions, genes):
- Purine metabolism: 77, 53
- Pyrimidine metabolism: 66, 45
- Fatty acid biosynthesis: 43, 12
- Glycolysis / Gluconeogenesis: 41, 31
- Amino sugar and nucleotide sugar metabolism: 30, 41
- Pyruvate metabolism: 25, 22
- Aminoacyl-tRNA biosynthesis: 24, 25
- Galactose metabolism: 21, 24
- Alanine, aspartate and glutamate metabolism: 21, 14
- Starch and sucrose metabolism: 20, 21
- Pentose phosphate pathway: 19, 19
- One carbon pool by folate: 19, 9
- Arginine and proline metabolism: 19, 13
- Folate biosynthesis: 19, 7
- Peptidoglycan biosynthesis: 17, 15
- Carbon fixation in photosynthetic organisms: 15, 12
- Fructose and mannose metabolism: 15, 22
- Citrate cycle (TCA cycle): 15, 12
- Methane metabolism: 13, 18
- Carbon fixation pathways in prokaryotes: 13, 25
- Terpenoid backbone biosynthesis: 13, 11
- Cysteine and methionine metabolism: 13, 14
- Glycine, serine and threonine metabolism: 12, 13
- Valine, leucine and isoleucine degradation: 12, 9
- Pantothenate and CoA biosynthesis: 12, 9
- Phenylalanine, tyrosine and tryptophan biosynthesis: 12, 9
- Glycerophospholipid metabolism: 11, 8
- Nicotinate and nicotinamide metabolism: 11, 6
- Pentose and glucuronate interconversions: 10, 10
- Glycerolipid metabolism: 9, 7
- Reactions with no subsystem: 8, 14
- Butanoate metabolism: 8, 12
- Nitrogen metabolism: 8, 4
- Biotin metabolism: 8, 5
- Glyoxylate and dicarboxylate metabolism: 7, 10
- Propanoate metabolism: 7, 12
- Lysine biosynthesis: 7, 6
- Valine, leucine and isoleucine biosynthesis: 7, 2
- Streptomycin biosynthesis: 7, 7
- Vitamin B6 metabolism: 7, 3
- Ascorbate and aldarate metabolism: 6, 10
- Biosynthesis of unsaturated fatty acids: 6, 6
- D-Glutamine and D-glutamate metabolism: 6, 5
- Selenocompound metabolism: 5, 4
- Thiamine metabolism: 5, 5
- Inositol phosphate metabolism: 4, 2
- Fatty acid degradation: 4, 5
- Taurine and hypotaurine metabolism: 4, 4
- Glutathione metabolism: 4, 3
- Polyketide sugar unit biosynthesis: 4, 4
- Porphyrin and chlorophyll metabolism: 4, 3
- Synthesis and degradation of ketone bodies: 3, 4
- Cyanoamino acid metabolism: 3, 3
- Glucosinolate biosynthesis: 3, 2
- D-Alanine metabolism: 3, 4
- Aminobenzoate degradation: 3, 3
- Riboflavin metabolism: 3, 1
- Glycosaminoglycan degradation: 3, 2
- Fatty acid elongation: 2, 3
- Benzoate degradation: 2, 3
- Tryptophan metabolism: 2, 3
- Sulfur metabolism: 2, 2
- Phenylalanine metabolism: 2, 2
- Phosphonate and phosphinate metabolism: 2, 2
- Arachidonic acid metabolism: 2, 1
- Chloroalkane and chloroalkene degradation: 2, 2
- Naphthalene degradation: 2, 2
- Styrene degradation: 2, 1
- Lipoic acid metabolism: 2, 1
- Retinol metabolism: 2, 1
- Lysine degradation: 1, 2
- Dioxin degradation: 1, 1
- Xylene degradation: 1, 1
- Butirosin and neomycin biosynthesis: 1, 1
- Biosynthesis of vancomycin group antibiotics: 1, 1
- Tetracycline biosynthesis: 1, 4
- Aflatoxin biosynthesis: 1, 4
- Tyrosine metabolism: 1, 2
- Zeatin biosynthesis: 1, 1
- Biosynthesis of ansamycins: 1, 3

Biomass reaction BIOMASS_REACTION: glycine + L-tyrosine zwitterion + L-aspartate(1-) + L-lysinium(1+) + L-threonine zwitterion + L-isoleucine zwitterion + L-leucine zwitterion + L-valine zwitterion + L-argininium(1+) + L-asparagine zwitterion + glutamate(1-) + L-glutamine zwitterion + L-proline + L-histidine zwitterion + L-alanine zwitterion + L-serine + L-cysteine zwitterion + L-methionine zwitterion + L-phenylalanine + L-tryptophan zwitterion + AMP + GMP(3-) + CMP + UMP(2-) + dAMP + dGMP(2-) + dCMP(2-) + dTMP + glycogen + ATP => ADP + phosphate + biomass